One subsystem of AGORA2 Streptococcus agalactiae 09mas018883, a genome-scale metabolic model of Streptococcus agalactiae 09mas018883, version 2.01: 4 reactions and 7 genes.

- NAD+ + All-trans-Retinol ⇌ H+ + NADH + All-trans-Retinal in the cytosol. Retinol Dehydrogenase (All-Trans) (EC 1.1.1.1, 1.1.1.105), encoded by BSA_RS00430 or BSA_RS02545 or BSA_RS00425 or QOR44_RS07990. Rhea 21287; KEGG R02124; MetaNetX MNXR103439.
- All-trans-Retinol ⇌ 11-cis-retinol in the cytosol. Retinol Isomerase (11-Cis) (EC 5.2.1.7), encoded by tpiA. MetaNetX MNXR104002.
- Palmitoyl-CoA (n-C16:0CoA) + 11-cis-retinol ⇌ 11-Cis-Retinyl-Palmitate + CoA in the cytosol. Long-Chain-Alcohol O-Fatty-Acyltransferase (EC 2.3.1.75, 2.3.1.76, 2.3.1.135), encoded by BSA_RS05715 or WP_032455382.1. KEGG R08381.
- Acyl coenzyme A + All-trans-Retinol ⇌ Retinyl Ester + CoA + H+ in the cytosol. Acyl-CoA:retinol O-acyltransferase, encoded by WP_032455382.1 or BSA_RS05715.

Genes: BSA_RS05715, WP_032455382.1, BSA_RS00430, BSA_RS02545, BSA_RS00425, QOR44_RS07990, tpiA

Subsystem: Vitamin A metabolism